# Cardiolipin Biosynthesis CL(i-13:0/a-15:0/a-21:0/i-14:0) (SMP0055666, PW056583)

Organism: Homo sapiens
Category: Disease

## Summary
Cardiolipin (CL) is an important component of the inner mitochondrial membrane where it constitutes about 20% of the total lipid composition. It is essential for the optimal function of numerous enzymes that are involved in mitochondrial energy metabolism. (Wikipedia) Cardiolipin biosynthesis occurs mainly in the mitochondria, but there also exists an alternative synthesis route for CDP-diacylglycerol that takes place in the endoplasmic reticulum. This second route may supplement this pathway. All membrane-localized enzymes are coloured dark green in the image. First, dihydroxyacetone phosphate (or glycerone phosphate) from glycolysis is used by the cytosolic enzyme glycerol-3-phosphate dehydrogenase [NAD(+)] to synthesize sn-glycerol 3-phosphate. Second, the mitochondrial outer membrane enzyme glycerol-3-phosphate acyltransferase esterifies an acyl-group to the sn-1 position of sn-glycerol 3-phosphate to form 1-acyl-sn-glycerol 3-phosphate (lysophosphatidic acid or LPA). Third, the enzyme 1-acyl-sn-glycerol-3-phosphate acyltransferase converts LPA into phosphatidic acid (PA or 1,2-diacyl-sn-glycerol 3-phosphate) by esterifying an acyl-group to the sn-2 position of the glycerol backbone. PA is then transferred to the inner mitochondrial membrane to continue cardiolipin synthesis. Fourth, magnesium-dependent phosphatidate cytidylyltransferase catalyzes the conversion of PA into CDP-diacylglycerol. Fifth, CDP-diacylglycerol--glycerol-3-phosphate 3-phosphatidyltransferase synthesizes phosphatidylglycerophosphate (PGP). Sixth, phosphatidylglycerophosphatase and protein-tyrosine phosphatase dephosphorylates PGP to form phosphatidylglycerol (PG). Last, cardiolipin synthase catalyzes the synthesis of cardiolipin by transferring a phosphatidyl group from a second CDP-diacylglycerol to PG. It requires a divalent metal cation cofactor. Newly synthesized cardiolipins undergo remodeling, a process carried out by the enzyme tafazzin. A mutated tafazzin gene disrupts this post-synthetic remodeling and causes Barth syndrome (BTHS), an X-linked human disease (PMID: 16973164). BTHS patients seem to lack acyl specificity and consequently, many potential cardiolipin species can exist (PMID: 16226238).

## Steps
1. NADH + Dihydroxyacetone phosphate + Hydrogen Ion => NAD + Glycerol 3-phosphate; catalysed by Glycerol-3-phosphate dehydrogenase [NAD(+)], cytoplasmic (GPD1)
2. Isotridecanoyl-CoA + Glycerol 3-phosphate => Coenzyme A + LPA(i-13:0/0:0); catalysed by Glycerol-3-phosphate acyltransferase 1, mitochondrial (GPAM)
3. LPA(i-13:0/0:0) + Anteisopentadecanoyl-CoA => Coenzyme A + PA(i-13:0/a-15:0); catalysed by 1-acyl-sn-glycerol-3-phosphate acyltransferase epsilon (AGPAT5)
4. Cytidine triphosphate + PA(i-13:0/a-15:0) => CDP-DG(i-13:0/a-15:0) + Pyrophosphate; catalysed by Phosphatidate cytidylyltransferase 2 (CDS2); EC 2.7.7.41
5. CDP-DG(i-13:0/a-15:0) + Glycerol 3-phosphate => PGP(i-13:0/a-15:0) + Cytidine monophosphate; catalysed by CDP-diacylglycerol--glycerol-3-phosphate 3-phosphatidyltransferase, mitochondrial (PGS1); EC 2.7.8.5
6. PGP(i-13:0/a-15:0) + Water => PG(i-13:0/a-15:0) + Phosphate; catalysed by Phosphatidylglycerophosphatase and protein-tyrosine phosphatase 1 (PTPMT1)
7. CDP-DG(a-21:0/i-14:0) + PG(i-13:0/a-15:0) => Cytidine monophosphate + CL(i-13:0/a-15:0/a-21:0/i-14:0); catalysed by Cardiolipin synthase (CRLS1)

## Linked pathways
Glycolysis via Dihydroxyacetone phosphate

## Proteins
Phosphatidate cytidylyltransferase 2 (CDS2, O95674); Cardiolipin synthase (CRLS1, Q9UJA2); CDP-diacylglycerol--glycerol-3-phosphate 3-phosphatidyltransferase, mitochondrial (PGS1, Q32NB8); Glycerol-3-phosphate acyltransferase 1, mitochondrial (GPAM, Q9HCL2); Glycerol-3-phosphate dehydrogenase [NAD(+)], cytoplasmic (GPD1, P21695); Phosphatidylglycerophosphatase and protein-tyrosine phosphatase 1 (PTPMT1, Q8WUK0); 1-acyl-sn-glycerol-3-phosphate acyltransferase epsilon (AGPAT5, Q9NUQ2)

## Metabolites
Anteisopentadecanoyl-CoA; CDP-DG(a-21:0/i-14:0); CDP-DG(i-13:0/a-15:0); CL(i-13:0/a-15:0/a-21:0/i-14:0); Coenzyme A; Cytidine monophosphate; Cytidine triphosphate; Dihydroxyacetone phosphate; Glycerol 3-phosphate; Hydrogen Ion; Isotridecanoyl-CoA; LPA(i-13:0/0:0); NAD; NADH; PA(i-13:0/a-15:0); PG(i-13:0/a-15:0); PGP(i-13:0/a-15:0); Phosphate; Pyrophosphate; Water

## References
PMID 16678169, PMID 21173190, PMID 22409430, PMID 18238778, PMID 16460752, PMID 24549054, PMID 7772607, PMID 14702039, PMID 17974005